# Cardiolipin Biosynthesis CL(22:5(7Z,10Z,13Z,16Z,19Z)/22:5(4Z,7Z,10Z,13Z,16Z)/22:5(7Z,10Z,13Z,16Z,19Z)/22:5(4Z,7Z,10Z,13Z,16Z)) (SMP0095590, PW096611)

Organism: Rattus norvegicus
Category: Metabolic

## Reactions and transport
1. NADH + Dihydroxyacetone phosphate + Hydrogen Ion => NAD + Glycerol 3-phosphate; catalyst: Glycerol-3-phosphate dehydrogenase [NAD(+)], cytoplasmic (Gpd1l)
2. Clupanodonoyl-CoA + Glycerol 3-phosphate => Coenzyme A + LPA(22:5(7Z,10Z,13Z,16Z,19Z)/0:0); catalyst: Glycerol-3-phosphate acyltransferase 2, mitochondrial (Gpat2)
3. Osbondoyl-CoA + LPA(22:5(7Z,10Z,13Z,16Z,19Z)/0:0) => Coenzyme A + PA(22:5(7Z,10Z,13Z,16Z,19Z)/22:5(4Z,7Z,10Z,13Z,16Z)); catalyst: 1-acylglycerol-3-phosphate O-acyltransferase 1
4. Transport: PA(22:5(7Z,10Z,13Z,16Z,19Z)/22:5(4Z,7Z,10Z,13Z,16Z)) [Mitochondrial Outer Membrane] => PA(22:5(7Z,10Z,13Z,16Z,19Z)/22:5(4Z,7Z,10Z,13Z,16Z)) [Mitochondrial Inner Membrane]
5. Cytidine triphosphate + PA(22:5(7Z,10Z,13Z,16Z,19Z)/22:5(4Z,7Z,10Z,13Z,16Z)) => CDP-DG(22:5(7Z,10Z,13Z,16Z,19Z)/22:5(4Z,7Z,10Z,13Z,16Z)) + Pyrophosphate; catalyst: Phosphatidate cytidylyltransferase (Cds2); EC 2.7.7.41
6. CDP-DG(22:5(7Z,10Z,13Z,16Z,19Z)/22:5(4Z,7Z,10Z,13Z,16Z)) + Glycerol 3-phosphate => Cytidine monophosphate + PGP(22:5(7Z,10Z,13Z,16Z,19Z)/22:5(4Z,7Z,10Z,13Z,16Z)); catalyst: CDP-diacylglycerol--glycerol-3-phosphate 3-phosphatidyltransferase (Pgs1); EC 2.7.8.5
7. Water + PGP(22:5(7Z,10Z,13Z,16Z,19Z)/22:5(4Z,7Z,10Z,13Z,16Z)) => PG(22:5(7Z,10Z,13Z,16Z,19Z)/22:5(4Z,7Z,10Z,13Z,16Z)) + Phosphate; catalyst: Phosphatidylglycerophosphatase and protein-tyrosine phosphatase 1 (Ptpmt1)
8. CDP-DG(22:5(7Z,10Z,13Z,16Z,19Z)/22:5(4Z,7Z,10Z,13Z,16Z)) + PG(22:5(7Z,10Z,13Z,16Z,19Z)/22:5(4Z,7Z,10Z,13Z,16Z)) => Cytidine monophosphate + CL(22:5(7Z,10Z,13Z,16Z,19Z)/22:5(4Z,7Z,10Z,13Z,16Z)/22:5(7Z,10Z,13Z,16Z,19Z)/22:5(4Z,7Z,10Z,13Z,16Z)); catalyst: Cardiolipin synthase (CMP-forming) (Crls1)

## Linked pathways
Glycolysis via Dihydroxyacetone phosphate

## Proteins
Phosphatidate cytidylyltransferase (Cds2, G3V8W2); Phosphatidylglycerophosphatase and protein-tyrosine phosphatase 1 (Ptpmt1, G3V7B6); CDP-diacylglycerol--glycerol-3-phosphate 3-phosphatidyltransferase (Pgs1, D4A5W8); Cardiolipin synthase (CMP-forming) (Crls1, Q5U2V5); Glycerol-3-phosphate dehydrogenase [NAD(+)] (Gpd1l, D3ZAP9); Glycerol-3-phosphate acyltransferase 2, mitochondrial (Gpat2, D3ZI76); 1-acylglycerol-3-phosphate O-acyltransferase 1

## Metabolites
CDP-DG(22:5(7Z,10Z,13Z,16Z,19Z)/22:5(4Z,7Z,10Z,13Z,16Z)); CL(22:5(7Z,10Z,13Z,16Z,19Z)/22:5(4Z,7Z,10Z,13Z,16Z)/22:5(7Z,10Z,13Z,16Z,19Z)/22:5(4Z,7Z,10Z,13Z,16Z)); Clupanodonoyl-CoA; Coenzyme A; Cytidine monophosphate; Cytidine triphosphate; Dihydroxyacetone phosphate; Glycerol 3-phosphate; Hydrogen Ion; LPA(22:5(7Z,10Z,13Z,16Z,19Z)/0:0); NAD; NADH; Osbondoyl-CoA; PA(22:5(7Z,10Z,13Z,16Z,19Z)/22:5(4Z,7Z,10Z,13Z,16Z)); PG(22:5(7Z,10Z,13Z,16Z,19Z)/22:5(4Z,7Z,10Z,13Z,16Z)); PGP(22:5(7Z,10Z,13Z,16Z,19Z)/22:5(4Z,7Z,10Z,13Z,16Z)); Phosphate; Pyrophosphate; Water

## Description
Cardiolipin (CL) is an important component of the inner mitochondrial membrane where it constitutes about 20% of the total lipid composition. It is essential for the optimal function of numerous enzymes that are involved in mitochondrial energy metabolism (Wikipedia). Cardiolipin biosynthesis occurs mainly in the mitochondria, but there also exists an alternative synthesis route for CDP-diacylglycerol that takes place in the endoplasmic reticulum. This second route may supplement this pathway. All membrane-localized enzymes are coloured dark green in the image. First, dihydroxyacetone phosphate (or glycerone phosphate) from glycolysis is used by the cytosolic enzyme glycerol-3-phosphate dehydrogenase [NAD(+)] to synthesize sn-glycerol 3-phosphate. Second, the mitochondrial outer membrane enzyme glycerol-3-phosphate acyltransferase esterifies an acyl-group to the sn-1 position of sn-glycerol 3-phosphate to form 1-acyl-sn-glycerol 3-phosphate (lysophosphatidic acid or LPA). Third, the enzyme 1-acyl-sn-glycerol-3-phosphate acyltransferase converts LPA into phosphatidic acid (PA or 1,2-diacyl-sn-glycerol 3-phosphate) by esterifying an acyl-group to the sn-2 position of the glycerol backbone. PA is then transferred to the inner mitochondrial membrane to continue cardiolipin synthesis. Fourth, magnesium-dependent phosphatidate cytidylyltransferase catalyzes the conversion of PA into CDP-diacylglycerol. Fifth, CDP-diacylglycerol--glycerol-3-phosphate 3-phosphatidyltransferase synthesizes phosphatidylglycerophosphate (PGP). Sixth, phosphatidylglycerophosphatase and protein-tyrosine phosphatase dephosphorylates PGP to form phosphatidylglycerol (PG). Last, cardiolipin synthase catalyzes the synthesis of cardiolipin by transferring a phosphatidyl group from a second CDP-diacylglycerol to PG. It requires a divalent metal cation cofactor.